Lactobacillus casei UW4 (Tjmoutinho/Lactobacillus), a genome-scale metabolic model of Lacticaseibacillus casei UW4: subsystems with one or two reactions
The model file names no subsystems; reactions are grouped by the subsystem or pathway that their identifiers have in BiGG, VMH, KEGG or MetaCyc, so a group may be only a fragment of its pathway.

Limonene and pinene degradation
- H2O + NAD + trans-2-Methyl-5-isopropylhexa-2,5-dienal <-> NADH + 2 H+ + trans-2-Methyl-5-isopropylhexa-2,5-dienoic acid in the cytosol. trans-2-Methyl-5-isopropylhexa-2,5-dienal dehydrogenase (EC 1.2.1.-), encoded by 1051661_._4_._peg_._2397.
- H2O + NAD + cis-2-Methyl-5-isopropylhexa-2,5-dienal <-> NADH + 2 H+ + cis-2-Methyl-5-isopropylhexa-2,5-dienoic acid in the cytosol. cis-2-Methyl-5-isopropylhexa-2,5-dienal dehydrogenase (EC 1.2.1.-), encoded by 1051661_._4_._peg_._2397.

S-adenosyl-L-methionine cycle I
- S-Ribosylhomocysteine -> Homocysteine + 4-5-dihydroxy-2-3-pentanedione in the cytosol. S-ribosylhomocysteine lyase (EC 4.4.1.21), encoded by 1051661_._4_._peg_._813.

superpathway of purines degradation in plants
- H2O + H+ + Guanosine <-> NH3 + Xanthosine in the cytosol. Guanosine aminohydrolase (EC 3.5.4.15), encoded by 1051661_._4_._peg_._122.

glycerol-3-phosphate to cytochrome bo oxidase electron transfer
- Glycerol-3-phosphate + Ubiquinone-8 -> Glycerone-phosphate + Ubiquinol-8 in the cytosol. sn-glycerol 3-phosphate:ubiquinone-8 oxidoreductase (EC 1.1.5.3, 1.1.99.5), encoded by 1051661_._4_._peg_._1969.
- Glycerol-3-phosphate + 2-Demethylmenaquinone 8 -> Glycerone-phosphate + 2-Demethylmenaquinol 8 in the cytosol. anaerobic glycerol-3-phosphate dehydrogenase (EC 1.1.5.3, 1.1.99.5), encoded by 1051661_._4_._peg_._1969.

(aminomethyl)phosphonate degradation
- H2O + PPi -> 2 Phosphate + H+ in the cytosol. diphosphate phosphohydrolase (EC 3.6.1.1), encoded by 1051661_._4_._peg_._105 or (1051661_._4_._peg_._1672 or 1051661_._4_._peg_._1673).

Phosphonate and phosphinate metabolism
- CTP + Ciliatine <-> PPi + H+ + CMPciliatine in the cytosol. CTP:ethanolamine-phosphate cytidylyltransferase (EC 2.7.7.14), encoded by 1051661_._4_._peg_._434.

Ascorbate and aldarate metabolism
- D-Mucic acid -> H2O + 5-Dehydro-4-deoxy-D-glucarate in the cytosol. galactarate hydro-lyase (5-dehydro-4-deoxy-D-glucarate-forming) (EC 4.2.1.42), encoded by 1051661_._4_._peg_._2665.
- Phosphate + H+ + GDP-L-galactose <-> GDP + L-Galactose 1-phosphate in the cytosol. rxn07493 (EC 2.7.7.-, 2.7.7.69), encoded by 1051661_._4_._peg_._72.

Taurine and hypotaurine metabolism
- ATP + Acetate <-> ADP + Acetylphosphate in the cytosol. ATP:acetate phosphotransferase (EC 2.7.2.1, 2.7.2.15), encoded by 1051661_._4_._peg_._1956 or 1051661_._4_._peg_._2580.
- Phosphate + Acetyl-CoA <-> CoA + Acetylphosphate in the cytosol. acetyl-CoA:phosphate acetyltransferase (EC 2.3.1.8), encoded by 1051661_._4_._peg_._1894.

pyruvate fermentation to opines
- H2O + NAD + beta-Alanopine <-> NADH + Pyruvate + H+ + beta-Alanine in the cytosol. N-(D-1-carboxyethyl)-beta-alanine:NAD+ oxidoreductase (beta-alanine-forming) (EC 1.5.1.26), encoded by 1051661_._4_._peg_._76.

Phenylalanine metabolism
- NAD + CoA + Acetaldehyde <-> NADH + Acetyl-CoA + H+ in the cytosol. acetaldehyde:NAD+ oxidoreductase (CoA-acetylating) (EC 1.2.1.10), encoded by 1051661_._4_._peg_._821.
- 2-Oxoglutarate + L-Phenylalanine <-> L-Glutamate + Phenylpyruvate in the cytosol. L-Phenylalanine:2-oxoglutarate aminotransferase (EC 2.6.1.1, 2.6.1.5, 2.6.1.57), encoded by (1051661_._4_._peg_._2457 or 1051661_._4_._peg_._999) or (1051661_._4_._peg_._120 or 1051661_._4_._peg_._130).

Fatty Acid Degradation
- 2 Acetyl-CoA <-> CoA + Acetoacetyl-CoA in the cytosol. Acetyl-CoA:acetyl-CoA C-acetyltransferase (EC 2.3.1.9), encoded by 1051661_._4_._peg_._1763 or 1051661_._4_._peg_._1763.
- NAD + 1-Alcohol <-> NADH + H+ + RCHO in the cytosol. primary_alcohol:NAD+ oxidoreductase (EC 1.1.1.1, 1.1.1.71), encoded by 1051661_._4_._peg_._709 or 1051661_._4_._peg_._821.

Steroid biosynthesis
- S-Adenosyl-L-methionine + Cycloartenol <-> S-Adenosyl-homocysteine + H+ + 24-Methylenecycloartanol in the cytosol. rxn07312 (EC 2.1.1.41), encoded by 1051661_._4_._peg_._75.
- S-Adenosyl-L-methionine + Zymosterol <-> S-Adenosyl-homocysteine + H+ + Fecosterol in the cytosol. S-Adenosyl-L-methionine:zymosterol C-methyltransferase (EC 2.1.1.41), encoded by 1051661_._4_._peg_._75.

Sphingolipid metabolism
- H2O + Sphingomyelin <-> H+ + Ceramide + Phosphocholine in the cytosol. Sphingomyelin cholinephosphohydrolase (EC 3.1.4.12), encoded by 1051661_._4_._peg_._48.
- Neu5Ac + Cerebroside <-> H2O + GM4 in the cytosol. Acylneuraminyl hydrolase (EC 3.2.1.18), encoded by 1051661_._4_._peg_._1442.

fructan biosynthesis
- 2 Sucrose <-> D-Glucose + 1F-beta-D-Fructosylsucrose in the cytosol. sucrose:sucrose 1'-beta-D-fructosyltransferase (EC 2.4.1.99), encoded by 1051661_._4_._peg_._1780 or 1051661_._4_._peg_._2697.

glycerol degradation I
- Glycerol [cytosol] <-> Glycerol [extracellular]. glycerol transport in/out via diffusion reversible, encoded by 1051661_._4_._peg_._1970 or 1051661_._4_._peg_._847.

citrate lyase activation
- ATP + Dephospho-CoA <-> Adenine + 2'-(5''-triphosphoribosyl)-3'-dephospho-CoA in the cytosol. ATP:3'-dephospho-CoA 5-triphosphoribosyltransferase (EC 2.4.2.52, 2.7.8.25), encoded by 1051661_._4_._peg_._892.

Clavulanic acid biosynthesis
- L-Arginine + Glyceraldehyde3-phosphate <-> Phosphate + H+ + L-N2-(2-Carboxyethyl)arginine in the cytosol. rxn03762 (EC 2.5.1.66), encoded by 1051661_._4_._peg_._2295.

Synthesis and degradation of ketone bodies
- H2O + Acetyl-CoA + Acetoacetyl-CoA -> CoA + H+ + HMG-CoA in the cytosol. acetyl-CoA:acetoacetyl-CoA C-acetyltransferase (thioester-hydrolysing, carboxymethyl-forming) (EC 2.3.3.10, 4.1.3.5), encoded by 1051661_._4_._peg_._1761.

Arachidonic acid metabolism
- 2 GSH + 15(S)-HPETE <-> H2O + Oxidized glutathione + 15(S)-HETE in the cytosol. Glutathione: 15-HPETE oxidoreductase (EC 1.11.1.9), encoded by 1051661_._4_._peg_._1356.
- 2 GSH + 5(S)-HPETE <-> H2O + Oxidized glutathione + 5-HETE in the cytosol. Glutathione: 5-HPETE oxidoreductase (EC 1.11.1.9), encoded by 1051661_._4_._peg_._1356.

Ether lipid metabolism
- CMP + 2 H+ + Plasmenylethanolamine <-> CDPethanolamine + 1-Alkenyl-2-acylglycerol in the cytosol. rxn07261 (EC 2.7.8.1), encoded by 1051661_._4_._peg_._646.
- CDPethanolamine + 1-Alkyl-2-acylglycerol <-> CMP + 2 H+ + 1-Alkyl-2-acylglycerophosphoethanolamine in the cytosol. CDPethanolamine:1-alkyl-2-acylglycerol ethanolaminephosphotransferase (EC 2.7.8.1), encoded by 1051661_._4_._peg_._646.

Lipoic acid metabolism
- ATP + Lipoate <-> PPi + Lipoyl-AMP in the cytosol. ATP:lipoate adenylyltransferase (EC 2.7.7.63), encoded by 1051661_._4_._peg_._1233.

succinoglycan biosynthesis
- UDP-galactose + Undecaprenylphosphate <-> UMP + alpha-D-Galactosyl-diphosphoundecaprenol in the cytosol. UDP galactose:undecaprenyl-phosphate galactose phosphotransferase (EC 2.7.8.6), encoded by 1051661_._4_._peg_._2748 or 1051661_._4_._peg_._381.

Selenocompound metabolism
- H+ + Selenophosphate + L-Seryl-tRNA(Sec) <-> Phosphate + L-Selenocysteinyl-tRNA(Sec) in the cytosol. selenophosphate:L-seryl-tRNASec selenium transferase (EC 2.9.1.1), encoded by 1051661_._4_._peg_._1018 or 1051661_._4_._peg_._440.

superoxide radicals degradation
- 2 H+ + 2 O2- -> O2 + H2O2 in the cytosol. Superoxide:superoxide oxidoreductase (EC 1.15.1.1), encoded by 1051661_._4_._peg_._1800.

Polycyclic aromatic hydrocarbon degradation
- H2O + NAD + 1-Hydroxy-2-naphthaldehyde <-> NADH + 2 H+ + 1-Hydroxy-2-naphthoate in the cytosol. rxn03921 (EC 1.2.1.-), encoded by 1051661_._4_._peg_._2397.
- H2O + NAD + o-Formylbenzoic acid <-> NADH + 2 H+ + Phthalate in the cytosol. 2-formylbenzoate:NAD+ oxidoreductase (EC 1.2.1.78), encoded by 1051661_._4_._peg_._2397.

Lysine degradation
- 2-Oxo-6-aminocaproate -> H2O + H+ + delta1-Piperideine-2-carboxylate in the cytosol. 6-Amino-2-oxohexanoate cyclation, no gene assigned.
- H2O + NADP + Lysopine <-> NADPH + Pyruvate + L-Lysine + H+ in the cytosol. N2-(D-1-carboxylethyl)-L-lysine:NADP+ oxidoreductase (L-lysine-forming) (EC 1.5.1.16), encoded by 1051661_._4_._peg_._1783.

Flavone and flavonol biosynthesis
- S-Adenosyl-L-methionine + Apigenin <-> S-Adenosyl-homocysteine + H+ + Acacetin in the cytosol. S-Adenosyl-L-methionine:5,7,4'-trihydroxyflavone 4'-O-methyltransferase (EC 2.1.1.75), encoded by 1051661_._4_._peg_._948.

Butanoate metabolism
- ACTN <-> (S)-Acetoin in the cytosol. (R)-Acetoin racemase (EC 5.1.2.4), encoded by 1051661_._4_._peg_._239.
- NADH + H+ + Butanal <-> NAD + n-Butanol in the cytosol. rxn02527 (EC 1.1.1.-), encoded by 1051661_._4_._peg_._965.

rubber biosynthesis
- Isopentenyldiphosphate + Farnesyldiphosphate -> PPi + H+ + trans,trans,cis-Geranylgeranyl diphosphate in the cytosol. Farnesyl diphosphate:Isopentenyl diphosphate farnesyl cistransferase (EC 2.5.1.-), encoded by 1051661_._4_._peg_._199.

Nitrogen metabolism
- H2O + NADP + Nitrite <-> NADPH + H+ + Nitrate in the cytosol. nitrite:NADP+ oxidoreductase (EC 1.7.1.2, 1.7.1.3), encoded by 1051661_._4_._peg_._2128.

sophoraflavanone G biosynthesis
- DMAPP + Leachianone G <-> PPi + H+ + Sophoraflavanone G in the cytosol. dimethylallyl-diphosphate:leachianone-G 2''-dimethylallyltransferase (EC 2.5.1.71), encoded by 1051661_._4_._peg_._276.

glycerol degradation V
- Phosphoenolpyruvate + Glycerone <-> Pyruvate + Glycerone-phosphate in the cytosol. Phosphoenolpyruvate:glycerone phosphotransferase (EC 2.7.1.121), encoded by 1051661_._4_._peg_._1256 or 1051661_._4_._peg_._1256 or 1051661_._4_._peg_._1257 or 1051661_._4_._peg_._1258.

heterolactic fermentation
- NAD + 6-Phospho-D-gluconate <-> NADH + CO2 + D-Ribulose5-phosphate in the cytosol. rxn11040 (EC 1.1.1.343, 1.1.1.44), encoded by 1051661_._4_._peg_._1754 or 1051661_._4_._peg_._427.

ATP biosynthesis
- ADP [cytosol] + Phosphate [cytosol] + 4 H+ [extracellular] <-> H2O [cytosol] + ATP [cytosol] + 3 H+ [cytosol]. F(1)-ATPase (EC 3.6.3.14, 7.1.2.2), encoded by 1051661_._4_._peg_._883 and 1051661_._4_._peg_._884 and 1051661_._4_._peg_._885 and 1051661_._4_._peg_._886 and 1051661_._4_._peg_._887.

D-Alanine metabolism
- L-Alanine <-> D-Alanine in the cytosol. alanine racemase (EC 5.1.1.1), encoded by 1051661_._4_._peg_._2284 or 1051661_._4_._peg_._1751.
- ATP + 2 D-Alanine -> ADP + Phosphate + H+ + Ala-Ala in the cytosol. D-AlanineD-Alanine ligase (ADP-forming) (EC 6.3.2.4), no gene assigned.

Lipopolysaccharide biosynthesis
- CTP + KDO -> PPi + H+ + CMP-KDO in the cytosol. CTP:3-deoxy-D-manno-octulosonate cytidylyltransferase (EC 2.7.7.38), encoded by 1051661_._4_._peg_._198.

superpathway of methylglyoxal degradation
- D-Lactate + Ubiquinone-8 -> Pyruvate + Ubiquinol-8 in the cytosol. D-lactate dehydrogenase (EC 1.1.-.-, 1.1.2.4, 1.1.5.-), encoded by 1051661_._4_._peg_._2415 or 1051661_._4_._peg_._2767 or 1051661_._4_._peg_._998.

dibenzothiophene desulfurization
- H2O + 2'-Hydroxybiphenyl-2-sulfinate <-> Sulfite + 2-Biphenylol in the cytosol. 2'-hydroxybiphenyl-2-sulfinate sulfohydrolase (EC 3.13.1.3), encoded by 1051661_._4_._peg_._1013 or 1051661_._4_._peg_._2483.

Carotenoid biosynthesis
- Violaxanthin <-> Neoxanthin in the cytosol. violaxanthin-neoxanthin isomerase (epoxide-opening) (EC 5.3.99.9), encoded by 1051661_._4_._peg_._1473 or 1051661_._4_._peg_._976.
- 9'-cis-Neoxanthin <-> 9-cis-Violaxanthin in the cytosol. violaxanthin-neoxanthin isomerase (epoxide-opening) (EC 5.3.99.9), encoded by 1051661_._4_._peg_._1473 or 1051661_._4_._peg_._976.

Cyanoamino acid metabolism
- (Z)-Phenylacetaldehyde oxime <-> H2O + Benzyl cyanide in the cytosol. (Z)-phenylacetaldehyde-oxime hydro-lyase (EC 4.99.1.7), encoded by 1051661_._4_._peg_._2284.

ophiobolin F biosynthesis
- Isopentenyldiphosphate + Geranylgeranyl diphosphate -> PPi + H+ + pendp in the cytosol. geranylgeranyl-diphosphate:isopentenyl-diphosphate transtransferase (EC 2.5.1.81), encoded by (1051661_._4_._peg_._1306 or 1051661_._4_._peg_._1957) or 1051661_._4_._peg_._1305.

Metabolism of xenobiotics by cytochrome P450
- NADH + H+ + Chloral hydrate <-> H2O + NAD + Trichloroethanol in the cytosol. Trichloroethanol:NAD+ oxidoreductase (EC 1.1.1.1), encoded by 1051661_._4_._peg_._709 or 1051661_._4_._peg_._821.

Glycosphingolipid biosynthesis - ganglio series
- CMP-N-acetylneuraminate + GM3 <-> CMP + H+ + GD3 in the cytosol. CMP-N-acetylneuraminate:alpha-N-acetylneuraminyl-2,3-beta-D-galactoside alpha-2,8-N-acetylneuraminyltransferase (EC 2.4.99.8), encoded by 1051661_._4_._peg_._256.

L-lysine biosynthesis V
- NADPH + H+ + N2-Acetyl-L-aminoadipyl-delta-phosphate -> NADP + Phosphate + N2-Acetyl-L-aminoadipate semialdehyde in the cytosol. rxn04658 (EC 1.2.1.-), encoded by 1051661_._4_._peg_._2397.

superpathway of cytosolic glycolysis (plants), pyruvate dehydrogenase and TCA cycle
- NAD + CoA + 2-Oxoglutarate <-> NADH + CO2 + Succinyl-CoA in the cytosol. 2-Oxoglutarate dehydrogenase complex (EC 1.2.1.M9, 1.2.4.2, 1.8.1.4), encoded by 1051661_._4_._peg_._1269.

Drug metabolism - other enzymes
- PRPP + 5-FU <-> PPi + 5-Fluorouridine monophosphate in the cytosol. 5-fluorouridine monophosphate:diphosphate phospho-alpha-D-ribosyl-transferase (EC 2.4.2.10), encoded by 1051661_._4_._peg_._498.
- H2O + H+ + 5'-Deoxy-5-fluorocytidine <-> NH3 + Doxifluridine in the cytosol. 5'-deoxy-5-fluorocytidine aminohydrolase (EC 3.5.4.5), encoded by 1051661_._4_._peg_._259.

C5-Branched dibasic acid metabolism
- CO2 + 2-Oxobutyrate <-> H+ + Methyloxaloacetate in the cytosol. methyloxaloacetate carboxy-lyase (2-oxobutanoate-forming) (EC 4.1.1.3), encoded by 1051661_._4_._peg_._1213.
- L-Citramalyl-CoA <-> H2O + Itaconyl-CoA in the cytosol. (3S)-citramalyl-CoA hydro-lyase (itaconyl-CoA-forming) (EC 4.2.1.56), encoded by 1051661_._4_._peg_._2560.

Tyrosine metabolism
- O2 + 2 p-hydroxyphenylpyruvate <-> 2 CO2 + 2 4-Hydroxyphenylacetate in the cytosol. 4-Hydroxyphenylpyruvate:oxygen oxidoreductase (decarboxylating) (EC 1.2.3.13), encoded by 1051661_._4_._peg_._1759 or 1051661_._4_._peg_._984.
- NAD + 3,4-Dihydroxyphenylethyleneglycol <-> NADH + H+ + 3,4-Dihydroxymandelaldehyde in the cytosol. 3,4-Dihydroxyphenylethyleneglycol:NAD+ oxidoreductase (EC 1.1.1.1), encoded by 1051661_._4_._peg_._709 or 1051661_._4_._peg_._821.

sedoheptulose bisphosphate bypass
- ATP + Sedoheptulose7-phosphate <-> ADP + H+ + Sedoheptulose 1,7-bisphosphate in the cytosol. ATP:Sedoheptulose 7-phosphate 1-phosphotransferase (EC 2.7.1.11), encoded by 1051661_._4_._peg_._52 or 1051661_._4_._peg_._2202.

Polyketide sugar unit biosynthesis
- dTDP-4-amino-4,6-dideoxy-D-glucose <-> NH3 + dTDP-3-oxo-4,6-dideoxy-D-glucose in the cytosol. dTDP-4-amino-4,6-dideoxy-D-glucose ammonia-lyase(dTDP-3-oxo-4,6-dideoxy-D-glucose-forming) (EC 4.3.1.-), encoded by 1051661_._4_._peg_._1395.

pentose phosphate pathway (oxidative branch) I
- NADP + D-glucose-6-phosphate <-> NADPH + H+ + 6-phospho-D-glucono-1-5-lactone in the cytosol. D-glucose-6-phosphate:NADP+ 1-oxidoreductase (EC 1.1.1.363, 1.1.1.49), encoded by 1051661_._4_._peg_._823.

2'-deoxymugineic acid phytosiderophore biosynthesis
- 3 S-Adenosyl-L-methionine <-> 4 H+ + 3 5-Methylthioadenosine + Nicotianamine in the cytosol. S-adenosyl-L-methionine:S-adenosyl-L-methionine 3-amino-3-carboxypropyltransferase (EC 2.5.1.43), encoded by 1051661_._4_._peg_._543.

superpathway of pentose and pentitol degradation
- D-Arabinonate <-> H2O + 2-Dehydro-3-deoxy-D-xylonate in the cytosol. D-Arabinonate hydro-lyase (EC 4.2.1.5), encoded by 1051661_._4_._peg_._1253.

glycine betaine biosynthesis IV (from glycine)
- S-Adenosyl-homocysteine + H+ + BET -> S-Adenosyl-L-methionine + Dimethylglycine in the cytosol. S-adenosyl-L-methionine:N,N-dimethylglycine N-methyltransferase (EC 2.1.1.-, 2.1.1.157, 2.1.1.161), no gene assigned.
- S-Adenosyl-homocysteine + H+ + Dimethylglycine -> S-Adenosyl-L-methionine + Sarcosine in the cytosol. S-adenosyl-L-methionine:sarcosine N-methyltransferase (EC 2.1.1.-, 2.1.1.156, 2.1.1.157), no gene assigned.

enterobacterial common antigen biosynthesis
- UDP-N-acetylglucosamine + Undecaprenylphosphate -> UMP + Undecaprenyl diphospho N-acetyl-glucosamine in the cytosol. UDP-N-acetyl-D-glucosamine:undecaprenyl-phosphate N-acetyl-D-glucosamine phosphotransferase (EC 2.7.8.33), no gene assigned.

Benzoate degradation
- H2O + NADP + CO2 + Quinol -> NADPH + O2 + 2 H+ + 4-Hydroxybenzoate in the cytosol. 4-hydroxybenzoate,NADPH:oxygen oxidoreductase (1-hydroxylating, decarboxylating) (EC 1.14.13.64), no gene assigned.

poly(ribitol phosphate) wall teichoic acid biosynthesis I (B. subtilis)
- UDP-N-acetyl-D-mannosamine + Undecaprenyl diphospho N-acetyl-glucosamine -> UDP + N-Acetyl-beta-D-mannosaminyl-1,4-N-acetyl-D- glucosaminyldiphosphoundecaprenol in the cytosol. UDP-N-acetyl-D-mannosamine:N-acetyl-beta-D-glucosaminyldiphosphoundecaprenol beta-1,4-N-acetylmannosaminyltransferase (EC 2.4.1.187), no gene assigned.

superpathway of chorismate metabolism
- 1-4-Dihydroxy-2-naphthoate + Farnesylfarnesylgeraniol -> CO2 + PPi + 2-Demethylmenaquinol 8 in the cytosol. 1,4-dihydroxy-2-naphthoate octaprenyltransferase (EC 2.5.1.74), no gene assigned.
- S-Adenosyl-L-methionine + 2-Demethylmenaquinol 8 -> S-Adenosyl-homocysteine + H+ + Menaquinol 8 in the cytosol. S-adenosylmethione:2-demthylmenaquinole methyltransferase (menaquinone 8) (EC 2.1.1.163), no gene assigned.